# Selenocompound metabolism - Brachyspira hyodysenteriae B204
KEGG pathway bhyb00450
Organism: Brachyspira hyodysenteriae B204 (Prokaryotes > Bacteria > Spirochaetota > Brachyspira)
Derived from the reference map by orthology, which does not show that the pathway is active here.
Only part of this genome's gene assignments is listed here.
Class: Metabolism > Metabolism of other amino acids

## Reactions
* Hydrogen selenide => Selenophosphoric acid. ATP + Hydrogen selenide + H2O <=> AMP + Selenophosphoric acid + Orthophosphate (R03595, EC 2.7.9.3). Catalysed by selenide, water dikinase: selD (B204_000998).
* L-Seryl-tRNA(Sec) + Selenophosphoric acid => L-Selenocysteinyl-tRNA(Sec). L-Seryl-tRNA(Sec) + Selenophosphoric acid <=> L-Selenocysteinyl-tRNA(Sec) + Orthophosphate (R08219, EC 2.9.1.1). Catalysed by L-seryl-tRNA(Ser) seleniumtransferase: selA (B204_000142).
* Selenate => Selenite. Selenite + H2O + Ferricytochrome c <=> Selenate + Ferrocytochrome c (R07229, EC 1.97.1.9). Catalysed by putative selenate reductase: ygfK (B204_002482).
